SRR22360822_bin.23 (ParkinsonLab/Chicken_microbiome): adenine and adenosine salvage III
Organism: an organism or community that the file does not name
13 reactions and 1 gene.

1. Adenosine aminohydrolase, EC 3.5.4.4
   H2O + H+ + Adenosine → NH3 + Inosine  (cytosol)

2. inosine:phosphate alpha-D-ribosyltransferase, EC 2.4.2.1
   Phosphate + Inosine ⇌ Ribose 1-phosphate + HYXN  (cytosol)
   Genes: k141_85235_4347_3619

3. Deoxyinosine:orthophosphate ribosyltransferase, EC 2.4.2.1
   Phosphate + Deoxyinosine ⇌ HYXN + deoxyribose-1-phosphate  (cytosol)
   Genes: k141_85235_4347_3619

4. Deoxyguanosine:orthophosphate ribosyltransferase, EC 2.4.2.1
   Phosphate + Deoxyguanosine ⇌ Guanine + deoxyribose-1-phosphate  (cytosol)
   Genes: k141_85235_4347_3619

5. guanosine:phosphate alpha-D-ribosyltransferase, EC 2.4.2.1
   Phosphate + Guanosine ⇌ Ribose 1-phosphate + Guanine  (cytosol)
   Genes: k141_85235_4347_3619

6. Adenosine:phosphate alpha-D-ribosyltransferase, EC 2.4.2.1
   Phosphate + Adenosine ⇌ Ribose 1-phosphate + Adenine  (cytosol)
   Genes: k141_85235_4347_3619

7. Deoxyadenosine:orthophosphate ribosyltransferase, EC 2.4.2.1
   Phosphate + Deoxyadenosine ⇌ Adenine + deoxyribose-1-phosphate  (cytosol)
   Genes: k141_85235_4347_3619

8. deoxyuridine:orthophosphate 2-deoxy-D-ribosyltransferase, EC 2.4.2.1
   Phosphate + Deoxyuridine ⇌ Uracil + deoxyribose-1-phosphate  (cytosol)
   Genes: k141_85235_4347_3619

9. purine-nucleoside:phosphate ribosyltransferase, EC 2.4.2.1
   Phosphate + Nebularine ⇌ Ribose 1-phosphate + Purine  (cytosol)
   Genes: k141_85235_4347_3619

10. N-Ribosylnicotinamide:orthophosphate ribosyltransferase, EC 2.4.2.1
   Phosphate + N-Ribosylnicotinamide → H+ + Ribose 1-phosphate + Nicotinamide  (cytosol)
   Genes: k141_85235_4347_3619

11. Nicotinate D-ribonucleoside:orthophosphate ribosyltransferase, EC 2.4.2.1
   Phosphate + Nicotinate D-ribonucleoside → H+ + Ribose 1-phosphate + Niacin  (cytosol)
   Genes: k141_85235_4347_3619

12. Xanthosine:orthophosphate ribosyltransferase, EC 2.4.2.1
   Phosphate + Xanthosine → Ribose 1-phosphate + XAN  (cytosol)
   Genes: k141_85235_4347_3619

13. Deoxyadenosine aminohydrolase, EC 3.5.4.4
   H2O + H+ + Deoxyadenosine → NH3 + Deoxyinosine  (cytosol)